Path2Models BMID000000140405: Cysteine and methionine metabolism
Organism: Rickettsia bellii (strain RML369-C)
10 reactions and 10 genes.
The model assigns no subsystems; reactions are grouped by the KEGG pathway of their KEGG reaction, so a group may be only a fragment of its pathway. Arrows are two-way because the pipeline did not curate directions.

- ATP + L-aspartate(1-) <=> 4-phosphonato-L-aspartic acid(2-) + ADP in the intracellular. ATP:L-aspartate 4-phosphotransferase (EC 2.7.2.4), encoded by RBE_1404 or MetaCyc_GJCY_1444_MONOMER. KEGG R00480.
- H(+) + 4-phosphonato-L-aspartic acid(2-) + NADPH <=> L-aspartate 4-semialdehyde + NADP(+) + phosphate in the intracellular. L-Aspartate-4-semialdehyde:NADP+ oxidoreductase (phosphorylating) (EC 1.2.1.11), encoded by RBE_0820 or MetaCyc_GJCY_842_MONOMER. KEGG R02291.
- H(+) + L-aspartate 4-semialdehyde + NADPH <=> L-homoserine zwitterion + NADP(+) in the intracellular. L-homoserine:NADP+ oxidoreductase (EC 1.1.1.3), no gene assigned. KEGG R01775.
- H2O + N-formyl-L-methioninate <=> formate + L-methionine zwitterion in the intracellular. N-Formyl-L-methionine amidohydrolase (EC 3.5.1.31), encoded by RBE_0666 or MetaCyc_GJCY_685_MONOMER. KEGG R00653.
- L-methionine zwitterion + (6S)-5,6,7,8-tetrahydrofolate <=> homocysteine zwitterion + 5-methyltetrahydrofolate(2-) in the intracellular. 5-Methyltetrahydrofolate:L-homocysteine S-methyltransferase (EC 2.1.1.13, 2.1.1.14), no gene assigned. KEGG R00946.
- H(+) + a DNA 5-methylcytosine + S-adenosyl-L-homocysteine <=> DNA-Cytosines + S-adenosyl-L-methionine in the intracellular. S-Adenosyl-L-methionine:DNA (cytosine-5-)-methyltransferase (EC 2.1.1.37), encoded by RBE_0883 or RBE_1392. KEGG R04858.
- 2-oxoglutarate + L-cysteate(1-) <=> 3-sulfonatopyruvate(2-) + L-glutamate in the intracellular. L-cysteate:2-oxoglutarate aminotransferase (EC 2.6.1.1), encoded by RBE_1333 or MetaCyc_GJCY_1371_MONOMER. KEGG R02433.
- 2-oxoglutarate + 3-sulfino-L-alanine <=> 3-sulfinyl-pyruvate + L-glutamate in the intracellular. 3-sulfino-L-alanine:2-oxoglutarate aminotransferase (EC 2.6.1.-, 2.6.1.1), encoded by RBE_1333. KEGG R02619.
- 2-oxoglutarate + L-cysteine zwitterion <=> 3-mercaptopyruvate + L-glutamate in the intracellular. L-Cysteine:2-oxoglutarate aminotransferase (EC 2.6.1.1, 2.6.1.3), encoded by RBE_1333. KEGG R00895.
- 2-oxoglutarate + L-cysteine zwitterion <=> 3-mercaptopyruvate + glutamate(1-) in the intracellular. L-cysteine:2-oxoglutarate aminotransferase (EC 2.6.1.1), encoded by RBE_1333. KEGG R00896.

Genes: RBE_1404, MetaCyc_GJCY_1444_MONOMER, RBE_0820, MetaCyc_GJCY_842_MONOMER, RBE_0666, MetaCyc_GJCY_685_MONOMER, RBE_0883, RBE_1392, RBE_1333, MetaCyc_GJCY_1371_MONOMER